One subsystem of iMb5G_B1 (SBRG/bigg_models_data), a genome-scale metabolic model of an organism or community that the file does not name: 3 reactions and 3 genes.

1. lasp oxidase, EC 1.4.3.16
   oxygen + L-aspartate => H+ + alpha-iminosuccinate + hydrogen peroxide  (cytoplasm)
   Genes: METBU_RS0112455

2. quinolinate synthase, EC 2.5.1.72
   dihydroxyacetone phosphate + alpha-iminosuccinate => 2 H2O + phosphate + quinolinate  (cytoplasm)
   Genes: METBU_RS0105540

3. nicotinate-nucleotide diphosphorylase (carboxylating), EC 2.4.2.19
   2 H+ + 5-phospho-alpha-D-ribose 1-diphosphate + quinolinate => CO2 + diphosphate + beta-nicotinate D-ribonucleotide  (cytoplasm)
   Genes: METBU_RS0118500

Subsystem: NAD de novo biosynthesis I (from aspartate)